One subsystem of Lactobacillus rhamnosus strain Lrh29 (Tjmoutinho/Lactobacillus), a genome-scale metabolic model of Lacticaseibacillus rhamnosus: 11 reactions and 8 genes.
The model file names no subsystems; reactions are grouped by the subsystem or pathway that their identifiers have in BiGG, VMH, KEGG or MetaCyc, so a group may be only a fragment of its pathway.

1. CoA:apo-[acyl-carrier-protein] pantetheinephosphotransferase, EC 2.7.8.-, 2.7.8.7
   CoA + apo-ACP <-> Adenosine 3-5-bisphosphate + ACP  (cytosol)
   Genes: 47715_._141_._peg_._304

2. ATP:pantothenate 4'-phosphotransferase, EC 2.7.1.33
   ATP + PAN <-> ADP + H+ + 4-phosphopantothenate  (cytosol)
   Genes: 47715_._141_._peg_._2338 or 47715_._141_._peg_._2338

3. (R)-4'-Phosphopantothenate:L-cysteine ligase, EC 6.3.2.5
   CTP + L-Cysteine + 4-phosphopantothenate -> PPi + CMP + 2 H+ + (R)-4'-Phosphopantothenoyl-L-cysteine  (cytosol)
   Genes: 47715_._141_._peg_._740 or 47715_._141_._peg_._834

4. ATP:pantothenate 4'-phosphotransferase, EC 2.7.1.33
   ATP + N-Pantothenoylcysteine <-> ADP + H+ + (R)-4'-Phosphopantothenoyl-L-cysteine  (cytosol)
   Genes: 47715_._141_._peg_._2338

5. N-[(R)-4'-Phosphopantothenoyl]-L-cysteine carboxy-lyase, EC 4.1.1.36
   H+ + (R)-4'-Phosphopantothenoyl-L-cysteine -> CO2 + Phosphopantetheine  (cytosol)
   Genes: (47715_._141_._peg_._740 or 47715_._141_._peg_._834) and (47715_._141_._peg_._740 or 47715_._141_._peg_._834)

6. ATP:pantetheine-4'-phosphate adenylyltransferase, EC 2.7.7.3
   ATP + Phosphopantetheine <-> PPi + Dephospho-CoA  (cytosol)
   Genes: 47715_._141_._peg_._1158

7. ATP:dephospho-CoA 3'-phosphotransferase, EC 2.7.1.24
   ATP + Dephospho-CoA -> ADP + CoA + H+  (cytosol)
   Genes: 47715_._141_._peg_._1625

8. ATP:pantothenate 4'-phosphotransferase, EC 2.7.1.33, 2.7.1.34
   ATP + Pantetheine <-> ADP + H+ + Phosphopantetheine  (cytosol)
   Genes: 47715_._141_._peg_._2338

9. (R)-4'-Phosphopantothenate:L-cysteine ligase, EC 6.3.2.5, 6.3.2.51
   ATP + L-Cysteine + 4-phosphopantothenate -> PPi + AMP + 2 H+ + (R)-4'-Phosphopantothenoyl-L-cysteine  (cytosol)
   Genes: 47715_._141_._peg_._740 or 47715_._141_._peg_._834

10. (R)-Pantoate:NADP+ 2-oxidoreductase, EC 1.1.1.169
   NADP + Pantoate <-> NADPH + H+ + 2-Dehydropantoate  (cytosol)
   Genes: 47715_._141_._peg_._1448 or 47715_._141_._peg_._1448

11. 5,10-Methylenetetrahydrofolate:3-methyl-2-oxobutanoate hydroxymethyltransferase, EC 2.1.2.11
   H2O + 3-Methyl-2-oxobutanoate + 5-10-Methylenetetrahydrofolate <-> Tetrahydrofolate + 2-Dehydropantoate  (cytosol)
   Genes: 47715_._141_._peg_._1572

Genes: 47715_._141_._peg_._740, 47715_._141_._peg_._834, 47715_._141_._peg_._1625, 47715_._141_._peg_._1158, 47715_._141_._peg_._304, 47715_._141_._peg_._2338, 47715_._141_._peg_._1448, 47715_._141_._peg_._1572

Subsystem: Pantothenate and CoA biosynthesis